Gut microbiome atlas model msp_0005: Fructose and mannose metabolism
Organism: Escherichia coli (metagenomic species pangenome msp_0005)
18 reactions.
The model file names no subsystems; reactions are grouped by the subsystem or pathway that their identifiers have in BiGG, VMH, KEGG or MetaCyc, so a group may be only a fragment of its pathway.

- NAD + D-Mannitol <-> NADH + H+ + D-Fructose in the cytosol. D-Mannitol:NAD+ 2-oxidoreductase (EC 1.1.1.11, 1.1.1.67), no gene assigned.
- NAD + Sorbitol <-> NADH + H+ + D-Fructose in the cytosol. D-Glucitol:NAD+ 2-oxidoreductase (EC 1.1.1.14, 1.1.1.15), no gene assigned.
- H+ + D-Fructose + Protein N-pros-phosphohistidine -> D-fructose-1-phosphate + Protein histidine in the cytosol. Protein-N(pai)-phosphohistidine:sugar N(pai)-phosphotransferase (EC 2.7.1.69), no gene assigned.
- D-fructose-1-phosphate -> Glycerone-phosphate + D-Glyceraldehyde in the cytosol. D-Fructose 1-phosphate D-glyceraldehyde-3-phosphate-lyase (EC 4.1.2.13), no gene assigned.
- L-Fuculose1-phosphate <-> Glycerone-phosphate + L-Lactaldehyde in the cytosol. L-Fuculose-1-phosphate lactaldehyde-lyase (EC 4.1.2.17), no gene assigned.
- L-Rhamnulose 1-phosphate <-> Glycerone-phosphate + L-Lactaldehyde in the cytosol. L-Rhamnulose-1-phosphate lactaldehyde-lyase (EC 4.1.2.19), no gene assigned.
- NADPH + D-Glucose + H+ -> NADP + Sorbitol in the cytosol. alpha-D-Glucose:NADP+ 1-oxidoreductase (EC 1.1.1.21), no gene assigned.
- L-Rhamnose <-> L-Rhamnulose in the cytosol. L-Rhamnose ketol-isomerase (EC 5.3.1.14), no gene assigned.
- ATP + L-Rhamnulose <-> ADP + L-Rhamnulose 1-phosphate in the cytosol. ATP:L-rhamnulose 1-phosphotransferase (EC 2.7.1.5), no gene assigned.
- ATP + L-Fucose <-> ADP + L-Fucose 1-phosphate in the cytosol. ATP:6-deoxy-L-galactose 1-phosphotransferase (EC 2.7.1.52), no gene assigned.
- L-Fucose <-> L-Fuculose in the cytosol. L-Fucose ketol-isomerase (EC 5.3.1.25), no gene assigned.
- ATP + L-Fuculose -> ADP + L-Fuculose1-phosphate in the cytosol. ATP:L-fuculose 1-phosphotransferase (EC 2.7.1.51), no gene assigned.
- NADPH + H+ + L-Sorbose 1P -> NADP + Sorbitol 6-phosphate in the cytosol. rxn02313 (EC 1.1.1.-), no gene assigned.
- H+ + D-Mannose + Protein N-pros-phosphohistidine -> D-mannose-6-phosphate + Protein histidine in the cytosol. Protein-N(pai)-phosphohistidine:sugar N(pai)-phosphotransferase (EC 2.7.1.69), no gene assigned.
- D-mannose-6-phosphate <-> D-Mannose1-phosphate in the cytosol. D-Mannose 6-phosphate 1,6-phosphomutase (EC 5.4.2.8), no gene assigned.
- GTP + D-Mannose1-phosphate <-> PPi + GDP-mannose in the cytosol. GTP:alpha-D-mannose-1-phosphate guanylyltransferase (EC 2.7.7.13), no gene assigned.
- GDP-mannose -> H2O + GDP-4-dehydro-D-rhamnose in the cytosol. GDPmannose 4,6-hydro-lyase (EC 4.2.1.47), no gene assigned.
- NADPH + H+ + GDP-4-dehydro-D-rhamnose -> NADP + GDP-L-fucose in the cytosol. GDP-L-fucose:NADP+ 4-oxidoreductase (3,5-epimerizing) (EC 1.1.1.271), no gene assigned.